AGORA2 Escherichia coli B799: Starch and sucrose metabolism
Organism: Escherichia coli B799
27 reactions and 33 genes.

1. 1,4-beta-D-Glucan glucohydrolase, EC 3.2.1.21
   cellobiose + H2O → 2 D-glucose  (cytosol)
   Genes: WP_000871512.1

2. beta-glucosidase (methyl-alpha-D-glucoside), EC 3.2.1.21
   H2O + alpha-Methyl-D-glucoside ⇌ D-glucose + methanol  (cytosol)
   Genes: WP_000871512.1

3. beta-glucosidase, EC 3.2.1.21
   H2O + beta-Methylglucoside ⇌ D-glucose + methanol  (cytosol)
   Genes: WP_000871512.1

4. Maltose phosphorylase, EC 2.4.1.8
   Maltose + phosphate ⇌ beta D-Glucose 1-phosphate + D-glucose  (cytosol)
   Genes: ESTG_RS06275 and ESTG_RS06275

5. alpha,alpha-Trehalose:orthophosphate beta-D-glucosyltransferase, EC 2.4.1.64
   phosphate + Trehalose ⇌ beta D-Glucose 1-phosphate + D-glucose  (cytosol)
   Genes: ESTG_RS06275 and ESTG_RS06275

6. Sucrose:sucrose 1F-beta-D-fructosyltransferase
   2 Sucrose ⇌ 1F-beta-D-Fructosylsucrose + D-glucose  (cytosol)
   Genes: WP_001297200.1 or ESTG_RS08780

7. beta-glucoside kinase, cellobiose kinase
   ATP + cellobiose → 6-Phospho-beta-D-glucosyl-(1,4)-D-glucose + ADP + H+  (cytosol)
   Genes: ESTG_RS07510 or WP_001116551.1

8. glycogen synthase (ADPGlc), EC 2.4.1.21
   ADP alpha-D-glucoside(2-) → ADP + Glycogen + H+  (cytosol)
   Genes: ESTG_RS14470

9. glycogen phosphorylase
   Glycogen + phosphate → D-Glucose 1-phosphate  (cytosol)
   Genes: (WP_000081909.1 or ESTG_RS14540) or (WP_000993449.1 or ESTG_RS14475)

10. 3 phospho D glyceroyl phosphate alpha D glucose 1 phosphate 6 phosphotransferase
   3-Phospho-D-glyceroyl phosphate + D-Glucose 1-phosphate → 3-Phospho-D-glycerate + Alpha-D-Glucose 1,6-bisphosphate  (cytosol)
   Genes: ESTG_RS11865

11. D Glucose 1 phosphate D glucose 1 phosphate 6 phosphotransferase irreversible
   2 D-Glucose 1-phosphate + H+ → Alpha-D-Glucose 1,6-bisphosphate + D-glucose  (cytosol)
   Genes: WP_001296796.1

12. Maltodextrin phosphorylase (maltopentaose), EC 2.4.1.1
   maltopentaose + phosphate ⇌ D-Glucose 1-phosphate + Maltotetraose  (cytosol)
   Genes: WP_000081909.1 or ESTG_RS14540

13. Maltodextrin phosphorylase (maltohexaose), EC 2.4.1.1
   Maltohexaose + phosphate ⇌ D-Glucose 1-phosphate + maltopentaose  (cytosol)
   Genes: ESTG_RS14540 or WP_000081909.1

14. Maltodextrin phosphorylase (maltoheptaose), EC 2.4.1.1
   maltoheptaose + phosphate ⇌ D-Glucose 1-phosphate + Maltohexaose  (cytosol)
   Genes: WP_000081909.1 or ESTG_RS14540

15. Amylomaltase (maltohexaose), EC 2.4.1.25
   Maltose + Maltohexaose → D-glucose + maltoheptaose  (cytosol)
   Genes: ESTG_RS14545

16. Amylomaltase (maltopentaose), EC 2.4.1.25
   Maltose + maltopentaose → D-glucose + Maltohexaose  (cytosol)
   Genes: ESTG_RS14545

17. Amylomaltase (maltotetraose), EC 2.4.1.25
   Maltose + Maltotetraose → D-glucose + maltopentaose  (cytosol)
   Genes: ESTG_RS14545

18. maltose-6-phosphate hydrolase, EC 3.2.1.122
   H2O + Maltose 6-phosphate → D-Glucose 6-phosphate + D-glucose  (cytosol)

19. alpha,alpha-trehalose-phosphate synthase (UDP-forming), EC 2.4.1.15
   D-Glucose 6-phosphate + UDPglucose → H+ + alpha,alpha-Trehalose 6-phosphate + UDP  (cytosol)
   Genes: ESTG_RS23330

20. trehalose-6-phosphate hydrolase, EC 3.2.1.93
   H2O + alpha,alpha-Trehalose 6-phosphate → D-Glucose 6-phosphate + D-glucose  (cytosol)
   Genes: ESTG_RS05335

21. trehalose-phosphatase, EC 3.1.3.12
   H2O + alpha,alpha-Trehalose 6-phosphate → phosphate + Trehalose  (cytosol)
   Genes: ESTG_RS23325

22. maltose trehalose isomerase, EC 5.4.99.16
   Trehalose ⇌ Maltose  (cytosol)
   Genes: ESTG_RS17490 or WP_000064239.1

23. Amylomaltase (maltotriose), EC 2.4.1.25
   Maltose + maltotriose → D-glucose + Maltotetraose  (cytosol)
   Genes: ESTG_RS14545

24. Alpha-Glucosidase, EC 3.2.1.20
   H2O + Maltose → 2 D-glucose  (cytosol)
   Genes: (WP_000695482.1 or WP_000380841.1) or ESTG_RS02500 or (ESTG_RS09785 or WP_000649001.1)

25. maltose O-acetyltransferase, EC 2.3.1.79
   Acetyl-CoA + Maltose ⇌ Acetyl-maltose + CoA  (cytosol)
   Genes: WP_000102568.1 or ESTG_RS02215

26. Alpha, Alpha-Trehalase, EC 3.2.1.28
   H2O + Trehalose → 2 D-glucose  (cytosol)
   Genes: (WP_000841709.1 or WP_000934218.1 or ESTG_RS07175) or ESTG_RS14035 or (WP_000945878.1 or ESTG_RS24685)

27. UDPglucose Pyrophosphohydrolase, EC 3.6.1.45, 3.6.1.8, 3.6.1.9
   H2O + UDPglucose → D-Glucose 1-phosphate + 2 H+ + UMP  (cytosol)
   Genes: ESTG_RS02110

Genes: ESTG_RS14545, WP_000871512.1, ESTG_RS07510, WP_001116551.1, ESTG_RS11865, WP_001296796.1, WP_000081909.1, ESTG_RS14540, WP_000993449.1, ESTG_RS14475, ESTG_RS14470, WP_000695482.1, WP_000380841.1, ESTG_RS02500, ESTG_RS09785, WP_000649001.1, WP_000102568.1, ESTG_RS02215, ESTG_RS06275, ESTG_RS17490, WP_000064239.1, WP_001297200.1, ESTG_RS08780, ESTG_RS05335, ESTG_RS23325, ESTG_RS23330, WP_000841709.1, WP_000934218.1, ESTG_RS07175, ESTG_RS14035, WP_000945878.1, ESTG_RS24685, ESTG_RS02110